# Metabolic pathways - Pseudoalteromonas agarivorans (part 4 of 8)
KEGG pathway paga01100
Organism: Pseudoalteromonas agarivorans (Prokaryotes > Bacteria > other Gammaproteobacteria > Pseudoalteromonas)
Genes are placed on KEGG's reference pathway by orthology. The organism may not use every step.

Guanine ribonucleotide degradation, GMP => Urate (module M00959, complete in this genome):
Step 1: GMP <=> Guanosine. GMP + H2O <=> Guanosine + Orthophosphate (R01227, EC 3.1.3.5, 3.1.3.-). Catalysed by 5'-nucleotidase: PAGA_a1949; 5'/3'-nucleotidase: surE; 5'-nucleotidase / UDP-sugar diphosphatase: PAGA_a1156, ushA; GMP/IMP 5'-nucleotidase: PAGA_a0158.
Step 2: Guanosine <=> Guanine. Guanosine + Orthophosphate <=> Guanine + alpha-D-Ribose 1-phosphate (R02147, EC 2.4.2.1). Catalysed by purine-nucleoside phosphorylase: deoD; purine-nucleoside/S-methyl-5'-thioadenosine phosphorylase / adenosine deaminase: yfiH; purine/pyrimidine-nucleoside phosphorylase: PAGA_a0859.
Step 3: Guanine <=> Xanthine. Guanine + H2O <=> Xanthine + Ammonia (R01676, EC 3.5.4.3). Catalysed by guanine deaminase: guaD (PAGA_b0367).
Step 4: Xanthine <=> Urate. Reaction R02103 (xdhA, xdhB), as in step 7 of module M00958.

UDP-GalNAcA biosynthesis, UDP-GlcNAc => UDP-GalNAcA (module M01036, complete in this genome):
Step 1: UDP-N-acetyl-alpha-D-glucosamine <=> UDP-N-acetyl-2-amino-2-deoxy-D-glucuronate. UDP-N-acetyl-alpha-D-glucosamine + 2 NAD+ + H2O <=> UDP-N-acetyl-2-amino-2-deoxy-D-glucuronate + 2 NADH + 2 H+ (R00421, EC 1.1.1.136). Catalysed by UDP-N-acetyl-D-glucosamine/UDP-N-acetyl-D-galactosamine dehydrogenase: wbpO (PAGA_a0505).
Step 2: UDP-N-acetyl-2-amino-2-deoxy-D-glucuronate <=> UDP-N-acetyl-D-galactosaminuronic acid (R08706, EC 5.1.3.45). Catalysed by UDP-N-acetylglucosamine/UDP-N-acetyl-alpha-D-glucosaminouronate 4-epimerase: wbpP (PAGA_a0506).
Step 3: From the substrate of step 1: UDP-N-acetyl-alpha-D-glucosamine <=> UDP-N-acetyl-D-galactosamine (R00418, EC 5.1.3.7). Catalysed by UDP-N-acetylglucosamine/UDP-N-acetyl-alpha-D-glucosaminouronate 4-epimerase: wbpP.
Step 4: UDP-N-acetyl-D-galactosamine <=> UDP-N-acetyl-D-galactosaminuronic acid. UDP-N-acetyl-D-galactosamine + 2 NAD+ + H2O <=> UDP-N-acetyl-D-galactosaminuronic acid + 2 NADH + 2 H+ (R06894, EC 1.1.1.-). Catalysed by UDP-N-acetyl-D-glucosamine/UDP-N-acetyl-D-galactosamine dehydrogenase: wbpO.

UDP-MurNAc biosynthesis, anhMurNAc => UDP-MurNAc (module M00996, complete in this genome):
Step 1: 1,6-Anhydro-N-acetyl-beta-muramate <=> N-Acetylmuramic acid 6-phosphate. ATP + 1,6-Anhydro-N-acetyl-beta-muramate + H2O <=> ADP + N-Acetylmuramic acid 6-phosphate (R12755, EC 2.7.1.170). Catalysed by anhydro-N-acetylmuramic acid kinase: anmK (PAGA_b0204).
Step 2: N-Acetylmuramic acid 6-phosphate <=> N-Acetylmuramate. N-Acetylmuramic acid 6-phosphate + H2O <=> N-Acetylmuramate + Orthophosphate (R11785, EC 3.1.3.105). Catalysed by N-acetyl-D-muramate 6-phosphate phosphatase: gph (PAGA_a2109).
Step 3: N-Acetylmuramate <=> N-Acetylmuramic acid alpha-1-phosphate. N-Acetylmuramate + ATP <=> N-Acetylmuramic acid alpha-1-phosphate + ADP (R11024, EC 2.7.1.221). Catalysed by N-acetylmuramate 1-kinase: PAGA_a0606.
Step 4: N-Acetylmuramic acid alpha-1-phosphate <=> UDP-N-acetylmuramate. N-Acetylmuramic acid alpha-1-phosphate + UTP <=> UDP-N-acetylmuramate + Diphosphate (R11025, EC 2.7.7.99). Catalysed by N-acetyl-alpha-D-muramate 1-phosphate uridylyltransferase: PAGA_a0607.

Serine biosynthesis, glycerate-3P => serine (module M00020, complete in this genome):
Step 1: 3-Phospho-D-glycerate <=> 3-Phosphonooxypyruvate. 3-Phospho-D-glycerate + NAD+ <=> 3-Phosphonooxypyruvate + NADH + H+ (R01513, EC 1.1.1.95). Catalysed by D-3-phosphoglycerate dehydrogenase / 2-oxoglutarate reductase: serA (PAGA_a0852).
Step 2: 3-Phosphonooxypyruvate <=> O-Phospho-L-serine. O-Phospho-L-serine + 2-Oxoglutarate <=> 3-Phosphonooxypyruvate + L-Glutamate (R04173, EC 2.6.1.52). Catalysed by phosphoserine aminotransferase: serC.
Step 3: O-Phospho-L-serine <=> L-Serine. O-Phospho-L-serine + H2O <=> L-Serine + Orthophosphate (R00582, EC 3.1.3.3). Catalysed by phosphoserine phosphatase: serB (PAGA_a0844).

Proline biosynthesis, glutamate => proline (module M00015, complete in this genome):
Step 1: L-Glutamate <=> L-Glutamyl 5-phosphate. ATP + L-Glutamate <=> ADP + L-Glutamyl 5-phosphate (R00239, EC 2.7.2.11). Catalysed by glutamate 5-kinase: proB (PAGA_a0805), proB (PAGA_a3557).
Step 2: L-Glutamyl 5-phosphate <=> L-Glutamate 5-semialdehyde. L-Glutamate 5-semialdehyde + Orthophosphate + NADP+ <=> L-Glutamyl 5-phosphate + NADPH + H+ (R03313, EC 1.2.1.41). Catalysed by glutamate-5-semialdehyde dehydrogenase: proA (PAGA_a3556).
Step 3: L-Glutamate 5-semialdehyde <=> (S)-1-Pyrroline-5-carboxylate. L-Glutamate 5-semialdehyde <=> (S)-1-Pyrroline-5-carboxylate + H2O (R03314). Non-enzymatic.
Step 4: (S)-1-Pyrroline-5-carboxylate <=> L-Proline. L-Proline + NADP+ <=> (S)-1-Pyrroline-5-carboxylate + NADPH + H+ (R01251, EC 1.5.1.2). Catalysed by pyrroline-5-carboxylate reductase: proC (PAGA_a0639).

UDP-Glc biosynthesis, Glc => UDP-Glc (module M00549, complete in this genome):
Step 1: alpha-D-Glucose <=> alpha-D-Glucose 6-phosphate. ATP + alpha-D-Glucose <=> ADP + alpha-D-Glucose 6-phosphate (R01786, EC 2.7.1.2). Catalysed by glucokinase: glk (PAGA_a2193).
Step 2: alpha-D-Glucose 6-phosphate <=> D-Glucose 1-phosphate. D-Glucose 1-phosphate <=> alpha-D-Glucose 6-phosphate (R00959, EC 5.4.2.2). Catalysed by phosphoglucomutase: pgm (PAGA_a1864).
Step 3: D-Glucose 1-phosphate <=> UDP-glucose. Reaction R00289 (galU), as in step 1 of module M00854.

Betaine biosynthesis, choline => betaine (module M00555, complete in this genome):
Step 1: Choline <=> Betaine aldehyde. Choline + Acceptor <=> Betaine aldehyde + Reduced acceptor (R01025, EC 1.1.99.1). Catalysed by choline dehydrogenase: betA (PAGA_b0786).
Step 2: Betaine aldehyde <=> Betaine. Betaine aldehyde + NAD+ + H2O <=> Betaine + NADH + 2 H+ (R02565, EC 1.2.1.8). Catalysed by betaine-aldehyde dehydrogenase: betB (PAGA_b0787). Alternatively: Betaine aldehyde + NADP+ + H2O <=> Betaine + NADPH + 2 H+ (R02566, EC 1.2.1.8). Catalysed by betaine-aldehyde dehydrogenase: betB.

Phosphatidylethanolamine (PE) biosynthesis, PA => PS => PE (module M00093, complete in this genome):
Step 1: Phosphatidate <=> CDP-diacylglycerol. CTP + Phosphatidate <=> Diphosphate + CDP-diacylglycerol (R01799, EC 2.7.7.41). Catalysed by phosphatidate cytidylyltransferase: cdsA (PAGA_a1278).
Step 2: CDP-diacylglycerol <=> Phosphatidylserine. CDP-diacylglycerol + L-Serine <=> CMP + Phosphatidylserine (R01800, EC 2.7.8.8). Catalysed by CDP-diacylglycerol---serine O-phosphatidyltransferase: pssA (PAGA_a1760).
Step 3: Phosphatidylserine <=> Phosphatidylethanolamine. Phosphatidylserine <=> Phosphatidylethanolamine + CO2 (R02055, EC 4.1.1.65). Catalysed by phosphatidylserine decarboxylase: psd (PAGA_a0578).

Arginine biosynthesis, ornithine => arginine (module M00844, complete in this genome):
Step 1: Carbamoyl phosphate + L-Ornithine <=> L-Citrulline. Carbamoyl phosphate + L-Ornithine <=> Orthophosphate + L-Citrulline (R01398, EC 2.1.3.3). Catalysed by ornithine carbamoyltransferase: argI (PAGA_a2927).
Step 2: L-Citrulline + L-Aspartate <=> N-(L-Arginino)succinate. ATP + L-Citrulline + L-Aspartate <=> AMP + Diphosphate + N-(L-Arginino)succinate (R01954, EC 6.3.4.5). Catalysed by argininosuccinate synthase: argG (PAGA_a2926).
Step 3: N-(L-Arginino)succinate <=> L-Arginine + Fumarate. N-(L-Arginino)succinate <=> Fumarate + L-Arginine (R01086, EC 4.3.2.1). Catalysed by argininosuccinate lyase / amino-acid N-acetyltransferase: argHA.

Cysteine biosynthesis, serine => cysteine (module M00021, complete in this genome):
Step 1: L-Serine <=> O-Acetyl-L-serine. L-Serine + Acetyl-CoA <=> O-Acetyl-L-serine + CoA (R00586, EC 2.3.1.30). Catalysed by serine O-acetyltransferase: cysE (PAGA_a0820).
Step 2: O-Acetyl-L-serine + Hydrogen sulfide <=> L-Cysteine. O-Acetyl-L-serine + Hydrogen sulfide <=> L-Cysteine + Acetate (R00897, EC 2.5.1.47). Catalysed by cysteine synthase: cysK (PAGA_a2433).

Glutathione biosynthesis, glutamate => glutathione (module M00118, complete in this genome):
Step 1: L-Glutamate <=> gamma-L-Glutamyl-L-cysteine. ATP + L-Glutamate + L-Cysteine <=> ADP + Orthophosphate + gamma-L-Glutamyl-L-cysteine (R00894, EC 6.3.2.2). Catalysed by glutamate---cysteine ligase: gshA (PAGA_a2690).
Step 2: gamma-L-Glutamyl-L-cysteine <=> Glutathione. ATP + gamma-L-Glutamyl-L-cysteine + Glycine <=> ADP + Orthophosphate + Glutathione (R00497, EC 6.3.2.3). Catalysed by glutathione synthase: gshB (PAGA_a0645).

Phosphate acetyltransferase-acetate kinase pathway, acetyl-CoA => acetate (module M00579, complete in this genome):
Step 1: Acetyl-CoA <=> Acetyl phosphate. Acetyl-CoA + Orthophosphate <=> CoA + Acetyl phosphate (R00230, EC 2.3.1.8). Catalysed by phosphate acetyltransferase: pta (PAGA_a2226).
Step 2: Acetyl phosphate <=> Acetate. ATP + Acetate <=> ADP + Acetyl phosphate (R00315, EC 2.7.2.1). Catalysed by acetate kinase: ackA (PAGA_a2224).

Glycogen degradation, glycogen => glucose-6P (module M00855, complete in this genome):
Step 1: Starch <=> D-Glucose 1-phosphate. Starch + Orthophosphate <=> Amylose + D-Glucose 1-phosphate (R02111, EC 2.4.1.1). Catalysed by glycogen phosphorylase: glgP (PAGA_b0807); 4-alpha-glucanotransferase: malQ (PAGA_b0804); pullulanase: PAGA_a3661.
Step 2: D-Glucose 1-phosphate <=> D-Glucose 6-phosphate (R08639, EC 5.4.2.2). Catalysed by phosphoglucomutase: pgm.

Proline degradation, proline => glutamate (module M00970, complete in this genome):
Step 1: L-Proline <=> (S)-1-Pyrroline-5-carboxylate. L-Proline + Quinone <=> (S)-1-Pyrroline-5-carboxylate + Hydroquinone (R01253, EC 1.5.5.2). Catalysed by RHH-type transcriptional regulator, proline utilization regulon repressor / proline dehydrogenase / delta 1-pyrroline-5-carboxylate dehydrogenase: putA (PAGA_a2892).
Step 2: (S)-1-Pyrroline-5-carboxylate <=> L-Glutamate 5-semialdehyde. L-Glutamate 5-semialdehyde <=> (S)-1-Pyrroline-5-carboxylate + H2O (R03314). Non-enzymatic.
Step 3: L-Glutamate 5-semialdehyde <=> L-Glutamate. L-Glutamate 5-semialdehyde + NADP+ + H2O <=> L-Glutamate + NADPH + H+ (R13148, EC 1.2.1.88). Catalysed by RHH-type transcriptional regulator, proline utilization regulon repressor / proline dehydrogenase / delta 1-pyrroline-5-carboxylate dehydrogenase: putA.

Reductive pentose phosphate cycle (Calvin cycle) (module M00165, partly present):
Step 1: CO2 + D-Ribulose 1,5-bisphosphate <=> 3-Phospho-D-glycerate. Reaction R00024. No gene is listed for this step.
Step 2: 3-Phospho-D-glycerate <=> 3-Phospho-D-glyceroyl phosphate. Reaction R01512 (pgk), as in step 4 of module M00003.
Step 3: 3-Phospho-D-glyceroyl phosphate <=> D-Glyceraldehyde 3-phosphate. Reaction R01061 (gapA), as in step 5 of module M00003.
Step 4: D-Glyceraldehyde 3-phosphate <=> Glycerone phosphate. Reaction R01015 (tpiA), as in step 6 of module M00003.
Step 5: D-Glyceraldehyde 3-phosphate + Glycerone phosphate <=> D-Fructose 1,6-bisphosphate. Reaction R01068 (fbaA), as in step 7 of module M00003.
Step 6: D-Fructose 1,6-bisphosphate <=> D-Fructose 6-phosphate. Reaction R00762 (fbp), as in step 8 of module M00003.
Step 7: D-Fructose 6-phosphate + D-Glyceraldehyde 3-phosphate <=> D-Erythrose 4-phosphate + D-Xylulose 5-phosphate. Reaction R01067 (tktA), as in step 8 of module M00004.
Step 8: D-Erythrose 4-phosphate + Glycerone phosphate <=> Sedoheptulose 1,7-bisphosphate. Sedoheptulose 1,7-bisphosphate <=> Glycerone phosphate + D-Erythrose 4-phosphate (R01829, EC 4.1.2.13). Catalysed by fructose-bisphosphate aldolase, class II: fbaA.
Step 9: From the product of step 7: D-Erythrose 4-phosphate + D-Fructose 6-phosphate <=> Sedoheptulose 7-phosphate + D-Glyceraldehyde 3-phosphate. Reaction R08575 (talA), as in step 7 of module M00004.
Step 10: From the product of step 8: Sedoheptulose 1,7-bisphosphate <=> Sedoheptulose 7-phosphate. Reaction R01845. No gene is listed for this step.
Step 11: Sedoheptulose 7-phosphate + D-Glyceraldehyde 3-phosphate <=> D-Ribose 5-phosphate + D-Xylulose 5-phosphate. Reaction R01641 (tktA), as in step 6 of module M00004.
Step 12: D-Ribose 5-phosphate <=> D-Ribulose 5-phosphate. Reaction R01056 (rpiA), as in step 5 of module M00004.
Step 13: From the product of step 11: D-Xylulose 5-phosphate <=> D-Ribulose 5-phosphate. Reaction R01529 (rpe), as in step 4 of module M00004.
Step 14: D-Ribulose 5-phosphate <=> D-Ribulose 1,5-bisphosphate. ATP + D-Ribulose 5-phosphate <=> ADP + D-Ribulose 1,5-bisphosphate (R01523, EC 2.7.1.19). Catalysed by phosphoribulokinase: prkB (PAGA_a3281).

Methionine salvage pathway (module M00034, partly present):
Step 1: L-Methionine <=> S-Adenosyl-L-methionine. Orthophosphate + Diphosphate + S-Adenosyl-L-methionine <=> ATP + L-Methionine + H2O (R00177, EC 2.5.1.6). Catalysed by S-adenosylmethionine synthetase: metK (PAGA_a0856).
Step 2: S-Adenosyl-L-methionine <=> S-Adenosylmethioninamine. Reaction R00178 (speD), as in step 3 of module M00133.
Step 3: S-Adenosylmethioninamine <=> 5'-Methylthioadenosine. Reaction R01920 (speE, PAGA_a0217), as in step 4 of module M00133.
Step 4: 5'-Methylthioadenosine <=> 5-Methylthio-D-ribose. 5'-Methylthioadenosine + H2O <=> Adenine + 5-Methylthio-D-ribose (R01401, EC 3.2.2.9). Catalysed by adenosylhomocysteine nucleosidase: mtnN (PAGA_a3160).
Step 5: 5-Methylthio-D-ribose <=> S-Methyl-5-thio-D-ribose 1-phosphate. ATP + 5-Methylthio-D-ribose <=> ADP + S-Methyl-5-thio-D-ribose 1-phosphate (R04143, EC 2.7.1.100). Catalysed by 5-methylthioribose kinase: PAGA_a3806.
* Alternative to steps 4-5: 5'-Methylthioadenosine <=> S-Methyl-5-thio-D-ribose 1-phosphate. 5'-Methylthioadenosine + Orthophosphate <=> Adenine + S-Methyl-5-thio-D-ribose 1-phosphate (R01402, EC 2.4.2.28). Catalysed by purine-nucleoside/S-methyl-5'-thioadenosine phosphorylase / adenosine deaminase: yfiH.
Step 6: S-Methyl-5-thio-D-ribose 1-phosphate <=> S-Methyl-5-thio-D-ribulose 1-phosphate (R04420, EC 5.3.1.23). Catalysed by methylthioribose-1-phosphate isomerase: mtnA (PAGA_a3805).
Step 7: S-Methyl-5-thio-D-ribulose 1-phosphate <=> 2,3-Diketo-5-methylthiopentyl-1-phosphate. S-Methyl-5-thio-D-ribulose 1-phosphate <=> 2,3-Diketo-5-methylthiopentyl-1-phosphate + H2O (R07392, EC 4.2.1.109). Catalysed by methylthioribulose-1-phosphate dehydratase: mtnB (PAGA_a3801).
Step 8: 2,3-Diketo-5-methylthiopentyl-1-phosphate <=> 2-Hydroxy-3-keto-5-methylthiopentenyl-1-phosphate. Reaction R07393. No gene is listed for this step.
Step 9: 2-Hydroxy-3-keto-5-methylthiopentenyl-1-phosphate <=> 1,2-Dihydroxy-5-(methylthio)pent-1-en-3-one. Reaction R07394. No gene is listed for this step.
* Alternative to steps 8-9: 2,3-Diketo-5-methylthiopentyl-1-phosphate <=> 1,2-Dihydroxy-5-(methylthio)pent-1-en-3-one. 2,3-Diketo-5-methylthiopentyl-1-phosphate + H2O <=> 1,2-Dihydroxy-5-(methylthio)pent-1-en-3-one + Orthophosphate (R07395, EC 3.1.3.77). Catalysed by enolase-phosphatase E1: mtnC (PAGA_a3802).
Step 10: 1,2-Dihydroxy-5-(methylthio)pent-1-en-3-one <=> 4-Methylthio-2-oxobutanoic acid. 1,2-Dihydroxy-5-(methylthio)pent-1-en-3-one + Oxygen <=> 4-Methylthio-2-oxobutanoic acid + Formate (R07364, EC 1.13.11.54). Catalysed by 1,2-dihydroxy-3-keto-5-methylthiopentene dioxygenase: mtnD (PAGA_a3803).
Step 11: 4-Methylthio-2-oxobutanoic acid => L-Methionine. Reaction R07396 or R12507. No gene is listed for this step.

KDO2-lipid A biosynthesis, Raetz pathway, LpxL-LpxM type (module M00060, partly present):
Step 1: UDP-N-acetyl-alpha-D-glucosamine <=> UDP-3-O-(3-hydroxytetradecanoyl)-N-acetylglucosamine. (3R)-3-Hydroxytetradecanoyl-[acyl-carrier protein] + UDP-N-acetyl-alpha-D-glucosamine <=> Acyl-carrier protein + UDP-3-O-(3-hydroxytetradecanoyl)-N-acetylglucosamine (R04567, EC 2.3.1.129). Catalysed by UDP-N-acetylglucosamine acyltransferase: lpxA (PAGA_a1287).
Step 2: UDP-3-O-(3-hydroxytetradecanoyl)-N-acetylglucosamine <=> UDP-3-O-(3-hydroxytetradecanoyl)-D-glucosamine. UDP-3-O-(3-hydroxytetradecanoyl)-N-acetylglucosamine + H2O <=> UDP-3-O-(3-hydroxytetradecanoyl)-D-glucosamine + Acetate (R04587, EC 3.5.1.108). Catalysed by UDP-3-O-[3-hydroxymyristoyl] N-acetylglucosamine deacetylase: lpxC (PAGA_a3284).
Step 3: UDP-3-O-(3-hydroxytetradecanoyl)-D-glucosamine <=> UDP-2,3-bis(3-hydroxytetradecanoyl)glucosamine. UDP-3-O-(3-hydroxytetradecanoyl)-D-glucosamine + (3R)-3-Hydroxytetradecanoyl-[acyl-carrier protein] <=> UDP-2,3-bis(3-hydroxytetradecanoyl)glucosamine + Acyl-carrier protein (R04550, EC 2.3.1.191). Catalysed by UDP-3-O-[3-hydroxymyristoyl] glucosamine N-acyltransferase: lpxD (PAGA_a1285).
Step 4: UDP-2,3-bis(3-hydroxytetradecanoyl)glucosamine <=> Lipid X. UDP-2,3-bis(3-hydroxytetradecanoyl)glucosamine + H2O <=> UMP + Lipid X (R04549, EC 3.6.1.54). Catalysed by UDP-2,3-diacylglucosamine hydrolase: lpxH (PAGA_a1239).
Step 5: UDP-2,3-bis(3-hydroxytetradecanoyl)glucosamine + Lipid X <=> Lipid A disaccharide. UDP-2,3-bis(3-hydroxytetradecanoyl)glucosamine + Lipid X <=> UDP + Lipid A disaccharide (R04606, EC 2.4.1.182). Catalysed by lipid-A-disaccharide synthase: lpxB (PAGA_a1295).
Step 6: Lipid A disaccharide <=> 2,3,2'3'-Tetrakis(3-hydroxytetradecanoyl)-D-glucosaminyl-1,6-beta-D-glucosamine 1,4'-bisphosphate. ATP + Lipid A disaccharide <=> ADP + 2,3,2'3'-Tetrakis(3-hydroxytetradecanoyl)-D-glucosaminyl-1,6-beta-D-glucosamine 1,4'-bisphosphate (R04657, EC 2.7.1.130). Catalysed by tetraacyldisaccharide 4'-kinase: lpxK (PAGA_a1839).
Step 7: 2,3,2'3'-Tetrakis(3-hydroxytetradecanoyl)-D-glucosaminyl-1,6-beta-D-glucosamine 1,4'-bisphosphate <=> 3-Deoxy-D-manno-octulosonyl-lipid IV(A). 2,3,2'3'-Tetrakis(3-hydroxytetradecanoyl)-D-glucosaminyl-1,6-beta-D-glucosamine 1,4'-bisphosphate + CMP-3-deoxy-D-manno-octulosonate <=> 3-Deoxy-D-manno-octulosonyl-lipid IV(A) + CMP (R04658, EC 2.4.99.12). Catalysed by 3-deoxy-D-manno-octulosonic-acid transferase: kdtA (PAGA_a2968).
Step 8: 3-Deoxy-D-manno-octulosonyl-lipid IV(A) <=> KDO2-lipid IVA. 3-Deoxy-D-manno-octulosonyl-lipid IV(A) + CMP-3-deoxy-D-manno-octulosonate <=> KDO2-lipid IVA + CMP (R05074, EC 2.4.99.13). Catalysed by 3-deoxy-D-manno-octulosonic-acid transferase: kdtA.
Step 9: KDO2-lipid IVA <=> Lauroyl-KDO2-lipid IV(A). Dodecanoyl-[acyl-carrier protein] + KDO2-lipid IVA <=> Lauroyl-KDO2-lipid IV(A) + Acyl-carrier protein (R05146, EC 2.3.1.241). Catalysed by Kdo2-lipid IVA lauroyltransferase/acyltransferase: htrB (PAGA_a0652).
Step 10: Lauroyl-KDO2-lipid IV(A) <=> KDO2-lipid A. Reaction R05075. No gene is listed for this step.

Reductive citrate cycle (Arnon-Buchanan cycle) (module M00173, partly present):
Step 1: Acetyl-CoA <=> Pyruvate. Reaction R01196 or R10866. No gene is listed for this step.
Step 2: Pyruvate <=> Phosphoenolpyruvate. ATP + Pyruvate + H2O <=> AMP + Phosphoenolpyruvate + Orthophosphate (R00199, EC 2.7.9.2). Catalysed by pyruvate, water dikinase: pps (PAGA_b0958).
Step 3: Phosphoenolpyruvate <=> Oxaloacetate. Orthophosphate + Oxaloacetate <=> H2O + Phosphoenolpyruvate + CO2 (R00345, EC 4.1.1.31). Catalysed by phosphoenolpyruvate carboxylase: ppc (PAGA_b0642).
Step 4: Oxaloacetate <=> (S)-Malate. Reaction R00342 (mdh), as in step 10 of module M00009.
Step 5: (S)-Malate <=> Fumarate. Reaction R01082 (fumA, fumC), as in step 9 of module M00009.
Step 6: Fumarate <=> Succinate. Reaction R02164 (sdhA, sdhB, sdhC), as in step 8 of module M00009.
Step 7: Succinate <=> Succinyl-CoA. Reaction R00405 (sucD, sucC), as in step 7 of module M00009.
Step 8: Succinyl-CoA <=> 2-Oxoglutarate. Reaction R01197. No gene is listed for this step.
Step 9: 2-Oxoglutarate <=> Isocitrate. Reaction R00267 (icd), as in step 3 of module M00009.
Step 10: Isocitrate <=> cis-Aconitate. Reaction R01900 (acnB, acnA), as in step 2 of module M00009.
Step 11: cis-Aconitate <=> Citrate. Reaction R01325 (acnB, acnA), as in step 2 of module M00009.
Step 12: Citrate <=> (3S)-Citryl-CoA. Reaction R01322. No gene is listed for this step.
Step 13: (3S)-Citryl-CoA <=> Oxaloacetate + Acetyl-CoA. Reaction R00354. No gene is listed for this step.

C5 isoprenoid biosynthesis, non-mevalonate pathway (module M00096, partly present):
Step 1: D-Glyceraldehyde 3-phosphate + Pyruvate <=> 1-Deoxy-D-xylulose 5-phosphate. Pyruvate + D-Glyceraldehyde 3-phosphate <=> 1-Deoxy-D-xylulose 5-phosphate + CO2 (R05636, EC 2.2.1.7). Catalysed by 1-deoxy-D-xylulose-5-phosphate synthase: dxs (PAGA_a2992).
Step 2: 1-Deoxy-D-xylulose 5-phosphate <=> 2-C-Methyl-D-erythritol 4-phosphate. 2-C-Methyl-D-erythritol 4-phosphate + NADP+ <=> 1-Deoxy-D-xylulose 5-phosphate + NADPH + H+ (R05688, EC 1.1.1.267). Catalysed by 1-deoxy-D-xylulose-5-phosphate reductoisomerase: dxr (PAGA_a1280).
Step 3: 2-C-Methyl-D-erythritol 4-phosphate <=> 4-(Cytidine 5'-diphospho)-2-C-methyl-D-erythritol. 2-C-Methyl-D-erythritol 4-phosphate + CTP <=> 4-(Cytidine 5'-diphospho)-2-C-methyl-D-erythritol + Diphosphate (R05633, EC 2.7.7.60). Catalysed by 2-C-methyl-D-erythritol 4-phosphate cytidylyltransferase: ispD (PAGA_a0874).
Step 4: 4-(Cytidine 5'-diphospho)-2-C-methyl-D-erythritol <=> 2-Phospho-4-(cytidine 5'-diphospho)-2-C-methyl-D-erythritol. 4-(Cytidine 5'-diphospho)-2-C-methyl-D-erythritol + ATP <=> 2-Phospho-4-(cytidine 5'-diphospho)-2-C-methyl-D-erythritol + ADP (R05634, EC 2.7.1.148). Catalysed by 4-diphosphocytidyl-2-C-methyl-D-erythritol kinase: ispE (PAGA_a1336).
Step 5: 2-Phospho-4-(cytidine 5'-diphospho)-2-C-methyl-D-erythritol <=> 2-C-Methyl-D-erythritol 2,4-cyclodiphosphate. 2-Phospho-4-(cytidine 5'-diphospho)-2-C-methyl-D-erythritol <=> 2-C-Methyl-D-erythritol 2,4-cyclodiphosphate + CMP (R05637, EC 4.6.1.12). Catalysed by 2-C-methyl-D-erythritol 2,4-cyclodiphosphate synthase: ispF (PAGA_a0876).
Step 6: 2-C-Methyl-D-erythritol 2,4-cyclodiphosphate <=> 1-Hydroxy-2-methyl-2-butenyl 4-diphosphate. 2-C-Methyl-D-erythritol 2,4-cyclodiphosphate + 2 Reduced ferredoxin <=> 1-Hydroxy-2-methyl-2-butenyl 4-diphosphate + H2O + 2 Oxidized ferredoxin (R08689, EC 1.17.7.1). Catalysed by (E)-4-hydroxy-3-methylbut-2-enyl-diphosphate synthase: ispG (PAGA_b0241). Alternatively: 1-Hydroxy-2-methyl-2-butenyl 4-diphosphate + H2O + Oxidized flavodoxin <=> 2-C-Methyl-D-erythritol 2,4-cyclodiphosphate + Reduced flavodoxin (R10859, EC 1.17.7.3). Catalysed by (E)-4-hydroxy-3-methylbut-2-enyl-diphosphate synthase: ispG.
Step 7: 1-Hydroxy-2-methyl-2-butenyl 4-diphosphate <=> Isopentenyl diphosphate. 1-Hydroxy-2-methyl-2-butenyl 4-diphosphate + 2 Reduced ferredoxin + 2 H+ <=> Isopentenyl diphosphate + 2 Oxidized ferredoxin + H2O (R05884, EC 1.17.7.4). Catalysed by 4-hydroxy-3-methylbut-2-en-1-yl diphosphate reductase: ispH (PAGA_a1193).
Step 8: Isopentenyl diphosphate <=> Dimethylallyl diphosphate. Reaction R01123. No gene is listed for this step.

Pimeloyl-ACP biosynthesis, BioC-BioH pathway, malonyl-ACP => pimeloyl-ACP (module M00572, partly present):
Step 1: Malonyl-[acyl-carrier protein] <=> Malonyl-[acp] methyl ester. S-Adenosyl-L-methionine + Malonyl-[acyl-carrier protein] <=> S-Adenosyl-L-homocysteine + Malonyl-[acp] methyl ester (R09543, EC 2.1.1.197). Catalysed by malonyl-CoA O-methyltransferase: bioC (PAGA_a1939).
Step 2: Malonyl-[acp] methyl ester <=> 3-Ketoglutaryl-[acp] methyl ester. Malonyl-[acp] methyl ester + Malonyl-[acyl-carrier protein] <=> 3-Ketoglutaryl-[acp] methyl ester + CO2 + Acyl-carrier protein (R10115, EC 2.3.1.179, 2.3.1.41). Catalysed by 3-oxoacyl-[acyl-carrier-protein] synthase I: fabB; 3-oxoacyl-[acyl-carrier-protein] synthase II: fabF.
Step 3: 3-Ketoglutaryl-[acp] methyl ester <=> 3-Hydroxyglutaryl-[acp] methyl ester. 3-Ketoglutaryl-[acp] methyl ester + NADPH + H+ <=> 3-Hydroxyglutaryl-[acp] methyl ester + NADP+ (R10116, EC 1.1.1.100). Catalysed by 3-oxoacyl-[acyl-carrier protein] reductase: fabG.
Step 4: 3-Hydroxyglutaryl-[acp] methyl ester <=> Enoylglutaryl-[acp] methyl ester. 3-Hydroxyglutaryl-[acp] methyl ester <=> Enoylglutaryl-[acp] methyl ester + H2O (R10117, EC 4.2.1.59). Catalysed by 3-hydroxyacyl-[acyl-carrier-protein] dehydratase: fabZ.
Step 5: Enoylglutaryl-[acp] methyl ester <=> Glutaryl-[acp] methyl ester. Reaction R10118. No gene is listed for this step.
Step 6: Glutaryl-[acp] methyl ester <=> 3-Ketopimeloyl-[acp] methyl ester. Glutaryl-[acp] methyl ester + Malonyl-[acyl-carrier protein] <=> 3-Ketopimeloyl-[acp] methyl ester + CO2 + Acyl-carrier protein (R10119, EC 2.3.1.179, 2.3.1.41). Catalysed by 3-oxoacyl-[acyl-carrier-protein] synthase I: fabB; 3-oxoacyl-[acyl-carrier-protein] synthase II: fabF.
Step 7: 3-Ketopimeloyl-[acp] methyl ester <=> 3-Hydroxypimeloyl-[acp] methyl ester. 3-Ketopimeloyl-[acp] methyl ester + NADPH + H+ <=> 3-Hydroxypimeloyl-[acp] methyl ester + NADP+ (R10120, EC 1.1.1.100). Catalysed by 3-oxoacyl-[acyl-carrier protein] reductase: fabG.
Step 8: 3-Hydroxypimeloyl-[acp] methyl ester <=> Enoylpimeloyl-[acp] methyl ester. 3-Hydroxypimeloyl-[acp] methyl ester <=> Enoylpimeloyl-[acp] methyl ester + H2O (R10121, EC 4.2.1.59). Catalysed by 3-hydroxyacyl-[acyl-carrier-protein] dehydratase: fabZ.
Step 9: Enoylpimeloyl-[acp] methyl ester <=> Pimeloyl-[acyl-carrier protein] methyl ester. Reaction R10122. No gene is listed for this step.
Step 10: Pimeloyl-[acyl-carrier protein] methyl ester <=> Pimeloyl-[acyl-carrier protein]. Pimeloyl-[acyl-carrier protein] methyl ester + H2O <=> Pimeloyl-[acyl-carrier protein] + Methanol (R09725, EC 3.1.1.85). Catalysed by pimeloyl-[acyl-carrier protein] methyl ester esterase: bioH (PAGA_a3709).

Thiamine biosynthesis, prokaryotes, AIR (+ DXP/glycine) => TMP/TPP (module M00895, partly present):
Step 1: Sulfur-carrier protein <=> Adenylyl-[sulfur-carrier protein]. Reaction R07459. No gene is listed for this step.
Step 2: Adenylyl-[sulfur-carrier protein] <=> Thiocarboxy-[sulfur-carrier protein]. [Enzyme]-S-sulfanylcysteine + Adenylyl-[sulfur-carrier protein] + Reduced acceptor <=> AMP + Thiocarboxy-[sulfur-carrier protein] + [Enzyme]-cysteine + Acceptor (R07461, EC 2.8.1.4). Catalysed by tRNA uracil 4-sulfurtransferase: thiI (PAGA_a2910).
Step 3: New starting compound: Glycine <=> Iminoglycine. Glycine + Oxygen <=> Iminoglycine + Hydrogen peroxide (R07463, EC 1.4.3.19). Catalysed by glycine oxidase: thiO (PAGA_a0557).
Step 4: 1-Deoxy-D-xylulose 5-phosphate + Iminoglycine + Thiocarboxy-[sulfur-carrier protein] <=> 2-[(2R,5Z)-2-Carboxy-4-methylthiazol-5(2H)-ylidene]ethyl phosphate. 1-Deoxy-D-xylulose 5-phosphate + Iminoglycine + Thiocarboxy-[sulfur-carrier protein] <=> 2-[(2R,5Z)-2-Carboxy-4-methylthiazol-5(2H)-ylidene]ethyl phosphate + Sulfur-carrier protein + 2 H2O (R10247, EC 2.8.1.10). Catalysed by thiazole synthase: thiG (PAGA_a0559).
Step 5: 2-[(2R,5Z)-2-Carboxy-4-methylthiazol-5(2H)-ylidene]ethyl phosphate <=> 2-(2-Carboxy-4-methylthiazol-5-yl)ethyl phosphate. Reaction R09977. No gene is listed for this step.
Step 6: New starting compound: Aminoimidazole ribotide <=> 4-Amino-2-methyl-5-(phosphooxymethyl)pyrimidine. Aminoimidazole ribotide + S-Adenosyl-L-methionine <=> 4-Amino-2-methyl-5-(phosphooxymethyl)pyrimidine + 5'-Deoxyadenosine + L-Methionine + Formate + CO (R03472, EC 4.1.99.17). Catalysed by phosphomethylpyrimidine synthase: thiC (PAGA_a0556).
Step 7: 4-Amino-2-methyl-5-(phosphooxymethyl)pyrimidine <=> 4-Amino-5-hydroxymethyl-2-methylpyrimidine diphosphate. ATP + 4-Amino-2-methyl-5-(phosphooxymethyl)pyrimidine <=> ADP + 4-Amino-5-hydroxymethyl-2-methylpyrimidine diphosphate (R04509, EC 2.7.4.7). Catalysed by hydroxymethylpyrimidine kinase / phosphomethylpyrimidine kinase / thiamine-phosphate diphosphorylase: thiDE (PAGA_a0560).
Step 8: 4-Amino-5-hydroxymethyl-2-methylpyrimidine diphosphate + 2-(2-Carboxy-4-methylthiazol-5-yl)ethyl phosphate <=> Thiamin monophosphate. 4-Amino-5-hydroxymethyl-2-methylpyrimidine diphosphate + 2-(2-Carboxy-4-methylthiazol-5-yl)ethyl phosphate <=> Thiamin monophosphate + Diphosphate + CO2 (R10712, EC 2.5.1.3). Catalysed by hydroxymethylpyrimidine kinase / phosphomethylpyrimidine kinase / thiamine-phosphate diphosphorylase: thiDE.
Step 9: Thiamin monophosphate <=> Thiamin diphosphate. ATP + Thiamin monophosphate <=> ADP + Thiamin diphosphate (R00617, EC 2.7.4.16). Catalysed by thiamine-monophosphate kinase: thiL (PAGA_a2996).

PreQ1 biosynthesis, GTP => 7-Aminomethyl-7-deazaguanine (module M00988, partly present):
Step 1: GTP <=> Formamidopyrimidine nucleoside triphosphate. Reaction R00428 (folE), as in step 1 of module M00126.
Step 2: Formamidopyrimidine nucleoside triphosphate <=> 2,5-Diaminopyrimidine nucleoside triphosphate. Reaction R05046 (folE), as in step 2 of module M00126.
Step 3: 2,5-Diaminopyrimidine nucleoside triphosphate <=> 2,5-Diamino-6-(5'-triphosphoryl-3',4'-trihydroxy-2'-oxopentyl)-amino-4-oxopyrimidine. Reaction R05048 (folE), as in step 3 of module M00126.
Step 4: 2,5-Diamino-6-(5'-triphosphoryl-3',4'-trihydroxy-2'-oxopentyl)-amino-4-oxopyrimidine <=> 7,8-Dihydroneopterin 3'-triphosphate. Reaction R04639 (folE), as in step 4 of module M00126.
Step 5: 7,8-Dihydroneopterin 3'-triphosphate <=> 6-Carboxy-5,6,7,8-tetrahydropterin. Reaction R09959. No gene is listed for this step.
Step 6: 6-Carboxy-5,6,7,8-tetrahydropterin <=> 7-Carboxy-7-carbaguanine. 6-Carboxy-5,6,7,8-tetrahydropterin <=> 7-Carboxy-7-carbaguanine + Ammonia (R10002, EC 4.3.99.3). Catalysed by 7-carboxy-7-deazaguanine synthase: queE (PAGA_a1432).
Step 7: 7-Carboxy-7-carbaguanine <=> 7-Cyano-7-carbaguanine. 2 ATP + Ammonia + 7-Carboxy-7-carbaguanine <=> 2 AMP + 2 Diphosphate + 7-Cyano-7-carbaguanine (R09978, EC 6.3.4.20). Catalysed by 7-cyano-7-deazaguanine synthase: queC (PAGA_a1431).
Step 8: 7-Cyano-7-carbaguanine <=> 7-Aminomethyl-7-carbaguanine. 7-Aminomethyl-7-carbaguanine + 2 NADP+ <=> 7-Cyano-7-carbaguanine + 2 NADPH + 2 H+ (R07605, EC 1.7.1.13). Catalysed by 7-cyano-7-deazaguanine reductase: queF (PAGA_a2496).

Formaldehyde assimilation, serine pathway (module M00346, partly present):
Step 1: Glycine <=> L-Serine. 5,10-Methylenetetrahydrofolate + Glycine + H2O <=> Tetrahydrofolate + L-Serine (R00945, EC 2.1.2.1). Catalysed by glycine hydroxymethyltransferase: glyA (PAGA_a3006).
Step 2: L-Serine <=> Hydroxypyruvate. Reaction R00588. No gene is listed for this step.
Step 3: Hydroxypyruvate <=> D-Glycerate. D-Glycerate + NAD+ <=> Hydroxypyruvate + NADH + H+ (R01388, EC 1.1.1.29, 1.1.1.81). Catalysed by glycerate dehydrogenase: hprA (PAGA_a0620); glyoxylate/hydroxypyruvate reductase: ghrA (PAGA_a1178).
Step 4: D-Glycerate <=> 2-Phospho-D-glycerate. D-Glycerate + ATP <=> 2-Phospho-D-glycerate + ADP (R08572, EC 2.7.1.165). Catalysed by glycerate 2-kinase: ttuD (PAGA_a3377).
Step 5: 2-Phospho-D-glycerate <=> Phosphoenolpyruvate. Reaction R00658 (eno), as in step 2 of module M00003.
